# 2-Oxocarboxylic acid metabolism - Cyanobacterium stanieri
KEGG pathway csn01210
Organism: Cyanobacterium stanieri (Prokaryotes > Bacteria > Cyanobacteriota > Cyanobacterium)
Projected from a reference pathway through KEGG orthologs, so not all of it need apply to this organism.
Class: Pathway map

Valine/isoleucine biosynthesis, pyruvate => valine / 2-oxobutanoate => isoleucine (module M00019, complete in this genome):
Step 1: Pyruvate => (S)-2-Acetolactate. (S)-2-Acetolactate + CO2 <=> 2 Pyruvate (R00226, EC 2.2.1.6). Catalysed by acetolactate synthase I/II/III large subunit: Cyast_1132, Cyast_1765; acetolactate synthase I/III small subunit: Cyast_2526.
Step 2: (S)-2-Acetolactate <=> 3-Hydroxy-3-methyl-2-oxobutanoic acid (R05071, EC 1.1.1.86). Catalysed by ketol-acid reductoisomerase: Cyast_1857.
Step 3: 3-Hydroxy-3-methyl-2-oxobutanoic acid => (R)-2,3-Dihydroxy-3-methylbutanoate. (R)-2,3-Dihydroxy-3-methylbutanoate + NADP+ <=> 3-Hydroxy-3-methyl-2-oxobutanoic acid + NADPH + H+ (R04440, EC 1.1.1.86). Catalysed by ketol-acid reductoisomerase: Cyast_1857.
  Alternative to steps 2-3: (S)-2-Acetolactate => (R)-2,3-Dihydroxy-3-methylbutanoate. (R)-2,3-Dihydroxy-3-methylbutanoate + NADP+ <=> (S)-2-Acetolactate + NADPH + H+ (R04439, EC 1.1.1.86). Catalysed by ketol-acid reductoisomerase: Cyast_1857.
Step 4: (R)-2,3-Dihydroxy-3-methylbutanoate => 3-Methyl-2-oxobutanoic acid. (R)-2,3-Dihydroxy-3-methylbutanoate <=> 3-Methyl-2-oxobutanoic acid + H2O (R04441, EC 4.2.1.9). Catalysed by dihydroxy-acid dehydratase: Cyast_0275.
Step 5: 3-Methyl-2-oxobutanoic acid <=> L-Valine. L-Valine + 2-Oxoglutarate <=> 3-Methyl-2-oxobutanoic acid + L-Glutamate (R01214, EC 2.6.1.42). Catalysed by branched-chain amino acid aminotransferase: Cyast_1614.
Step 6: New starting compound: 2-Oxobutanoate => (S)-2-Aceto-2-hydroxybutanoate. Pyruvate + 2-Oxobutanoate <=> (S)-2-Aceto-2-hydroxybutanoate + CO2 (R08648, EC 2.2.1.6). Catalysed by acetolactate synthase I/II/III large subunit: Cyast_1132, Cyast_1765; acetolactate synthase I/III small subunit: Cyast_2526.
Step 7: (S)-2-Aceto-2-hydroxybutanoate <=> (R)-3-Hydroxy-3-methyl-2-oxopentanoate (R05069, EC 1.1.1.86). Catalysed by ketol-acid reductoisomerase: Cyast_1857.
Step 8: (R)-3-Hydroxy-3-methyl-2-oxopentanoate => (R)-2,3-Dihydroxy-3-methylpentanoate. (R)-2,3-Dihydroxy-3-methylpentanoate + NADP+ <=> (R)-3-Hydroxy-3-methyl-2-oxopentanoate + NADPH + H+ (R05068, EC 1.1.1.86). Catalysed by ketol-acid reductoisomerase: Cyast_1857.
Step 9: (R)-2,3-Dihydroxy-3-methylpentanoate => (S)-3-Methyl-2-oxopentanoic acid. (R)-2,3-Dihydroxy-3-methylpentanoate <=> (S)-3-Methyl-2-oxopentanoic acid + H2O (R05070, EC 4.2.1.9). Catalysed by dihydroxy-acid dehydratase: Cyast_0275.
Step 10: (S)-3-Methyl-2-oxopentanoic acid <=> L-Isoleucine. L-Isoleucine + 2-Oxoglutarate <=> (S)-3-Methyl-2-oxopentanoic acid + L-Glutamate (R02199, EC 2.6.1.42). Catalysed by branched-chain amino acid aminotransferase: Cyast_1614.

Citrate cycle, first carbon oxidation, oxaloacetate => 2-oxoglutarate (module M00010, complete in this genome):
Step 1: Oxaloacetate + Acetyl-CoA => Citrate. Citrate + CoA <=> Acetyl-CoA + H2O + Oxaloacetate (R00351, EC 2.3.3.1). Catalysed by citrate synthase: Cyast_0480.
Step 2: Citrate => Isocitrate. Citrate <=> cis-Aconitate + H2O (R01325, EC 4.2.1.3). Catalysed by aconitate hydratase 2 / 2-methylisocitrate dehydratase: Cyast_0995. Then: Isocitrate <=> cis-Aconitate + H2O (R01900, EC 4.2.1.3). Catalysed by aconitate hydratase 2 / 2-methylisocitrate dehydratase: Cyast_0995. Alternatively: Citrate <=> Isocitrate (R01324, EC 4.2.1.3). Catalysed by aconitate hydratase 2 / 2-methylisocitrate dehydratase: Cyast_0995.
Step 3: Isocitrate => 2-Oxoglutarate. Isocitrate + NADP+ <=> Oxalosuccinate + NADPH + H+ (R01899, EC 1.1.1.42). Catalysed by isocitrate dehydrogenase: Cyast_0060. Then: Oxalosuccinate <=> 2-Oxoglutarate + CO2 (R00268, EC 1.1.1.42). Catalysed by isocitrate dehydrogenase: Cyast_0060. Alternatively: Isocitrate + NADP+ <=> 2-Oxoglutarate + CO2 + NADPH + H+ (R00267, EC 1.1.1.42). Catalysed by isocitrate dehydrogenase: Cyast_0060.

Ornithine biosynthesis, glutamate => ornithine (module M00028, complete in this genome):
Step 1: L-Glutamate => N-Acetyl-L-glutamate. Acetyl-CoA + L-Glutamate <=> CoA + N-Acetyl-L-glutamate (R00259, EC 2.3.1.1). Catalysed by glutamate N-acetyltransferase / amino-acid N-acetyltransferase: Cyast_2641.
Step 2: N-Acetyl-L-glutamate => N-Acetyl-L-glutamate 5-phosphate. ATP + N-Acetyl-L-glutamate <=> ADP + N-Acetyl-L-glutamate 5-phosphate (R02649, EC 2.7.2.8). Catalysed by acetylglutamate kinase: Cyast_2310.
Step 3: N-Acetyl-L-glutamate 5-phosphate => N-Acetyl-L-glutamate 5-semialdehyde. N-Acetyl-L-glutamate 5-semialdehyde + Orthophosphate + NADP+ <=> N-Acetyl-L-glutamate 5-phosphate + NADPH + H+ (R03443, EC 1.2.1.38). Catalysed by N-acetyl-gamma-glutamyl-phosphate reductase: Cyast_2138.
Step 4: N-Acetyl-L-glutamate 5-semialdehyde => N-Acetylornithine. N-Acetylornithine + 2-Oxoglutarate <=> N-Acetyl-L-glutamate 5-semialdehyde + L-Glutamate (R02283, EC 2.6.1.11). Catalysed by acetylornithine/N-succinyldiaminopimelate aminotransferase: Cyast_1443.
Step 5: N-Acetylornithine => L-Ornithine. N-Acetylornithine + L-Glutamate <=> L-Ornithine + N-Acetyl-L-glutamate (R02282, EC 2.3.1.35). Catalysed by glutamate N-acetyltransferase / amino-acid N-acetyltransferase: Cyast_2641.

Leucine biosynthesis, 2-oxoisovalerate => 2-oxoisocaproate (module M00432, complete in this genome):
Step 1: 3-Methyl-2-oxobutanoic acid + Acetyl-CoA => alpha-Isopropylmalate. alpha-Isopropylmalate + CoA <=> Acetyl-CoA + 3-Methyl-2-oxobutanoic acid + H2O (R01213, EC 2.3.3.13). Catalysed by 2-isopropylmalate synthase: Cyast_0520, Cyast_2874.
Step 2: alpha-Isopropylmalate => (2R,3S)-3-Isopropylmalate. alpha-Isopropylmalate <=> 2-Isopropylmaleate + H2O (R03968, EC 4.2.1.33). Catalysed by 3-isopropylmalate/(R)-2-methylmalate dehydratase large subunit: Cyast_2476; 3-isopropylmalate/(R)-2-methylmalate dehydratase small subunit: Cyast_2275. Then: (2R,3S)-3-Isopropylmalate <=> 2-Isopropylmaleate + H2O (R04001, EC 4.2.1.33). Catalysed by 3-isopropylmalate/(R)-2-methylmalate dehydratase large subunit: Cyast_2476; 3-isopropylmalate/(R)-2-methylmalate dehydratase small subunit: Cyast_2275.
Step 3: (2R,3S)-3-Isopropylmalate => 4-Methyl-2-oxopentanoate. (2R,3S)-3-Isopropylmalate + NAD+ <=> (2S)-2-Isopropyl-3-oxosuccinate + NADH + H+ (R04426, EC 1.1.1.85). Catalysed by 3-isopropylmalate dehydrogenase: Cyast_1069. Then: 4-Methyl-2-oxopentanoate + CO2 <=> (2S)-2-Isopropyl-3-oxosuccinate (R01652). Non-enzymatic.

Isoleucine biosynthesis, pyruvate => 2-oxobutanoate (module M00535, partly present):
Step 1: Pyruvate => (R)-2-Methylmalate. Reaction R07399. No gene is listed for this step.
Step 2: (R)-2-Methylmalate => 2-Methylmaleate. (R)-2-Methylmalate <=> 2-Methylmaleate + H2O (R03896, EC 4.2.1.35). Catalysed by 3-isopropylmalate/(R)-2-methylmalate dehydratase large subunit: Cyast_2476; 3-isopropylmalate/(R)-2-methylmalate dehydratase small subunit: Cyast_2275.
Step 3: 2-Methylmaleate => D-erythro-3-Methylmalate. 2-Methylmaleate + H2O <=> D-erythro-3-Methylmalate (R03898, EC 4.2.1.35). Catalysed by 3-isopropylmalate/(R)-2-methylmalate dehydratase large subunit: Cyast_2476; 3-isopropylmalate/(R)-2-methylmalate dehydratase small subunit: Cyast_2275.
Step 4: D-erythro-3-Methylmalate => 2-Oxobutanoate. 2-Oxobutanoate + CO2 + NADH + H+ <=> D-erythro-3-Methylmalate + NAD+ (R00994, EC 1.1.1.85). Catalysed by 3-isopropylmalate dehydrogenase: Cyast_1069.

Further reactions:
  L-Aspartate => 4-Phospho-L-aspartate. ATP + L-Aspartate <=> ADP + 4-Phospho-L-aspartate (R00480, EC 2.7.2.4). Catalysed by aspartate kinase: Cyast_2095.
  4-Phospho-L-aspartate => L-Aspartate 4-semialdehyde. L-Aspartate 4-semialdehyde + Orthophosphate + NADP+ <=> 4-Phospho-L-aspartate + NADPH + H+ (R02291, EC 1.2.1.11). Catalysed by aspartate-semialdehyde dehydrogenase: Cyast_1473.
  Links 2-Oxoglutarate + L-Phenylalanine and L-Glutamate + Phenylpyruvate. L-Phenylalanine + 2-Oxoglutarate <=> Phenylpyruvate + L-Glutamate (R00694, EC 2.6.1.1). Catalysed by aspartate aminotransferase: Cyast_2053.
  Links 2-Oxoglutarate + L-Tyrosine and L-Glutamate + 3-(4-Hydroxyphenyl)pyruvate. L-Tyrosine + 2-Oxoglutarate <=> 3-(4-Hydroxyphenyl)pyruvate + L-Glutamate (R00734, EC 2.6.1.1). Catalysed by aspartate aminotransferase: Cyast_2053.
  2-Oxoglutarate => Succinyl-CoA. 2-Oxoglutarate + CoA + NAD+ <=> Succinyl-CoA + CO2 + NADH + H+ (R08549, EC 1.2.1.105). Catalysed by dihydrolipoyl dehydrogenase: Cyast_2258.
  2-Oxoadipate => Glutaryl-CoA. 2-Oxoadipate + CoA + NAD+ <=> Glutaryl-CoA + CO2 + NADH + H+ (R01933, EC 1.2.1.-). Catalysed by dihydrolipoyl dehydrogenase: Cyast_2258.
  Pyruvate => Acetyl-CoA. Pyruvate + CoA + NAD+ <=> Acetyl-CoA + CO2 + NADH + H+ (R00209, EC 1.2.1.104). Catalysed by pyruvate dehydrogenase E1 component subunit alpha: Cyast_0334; pyruvate dehydrogenase E1 component subunit beta: Cyast_2247; dihydrolipoyl dehydrogenase: Cyast_2258; pyruvate dehydrogenase E2 component (dihydrolipoyllysine-residue acetyltransferase): Cyast_2511.
  3-Methyl-2-oxobutanoic acid => 2-Methylpropanoyl-CoA. 3-Methyl-2-oxobutanoic acid + CoA + NAD+ <=> 2-Methylpropanoyl-CoA + CO2 + NADH + H+ (R01210, EC 1.2.1.25). Catalysed by dihydrolipoyl dehydrogenase: Cyast_2258.
  2-Oxobutanoate <=> (S)-2-Aminobutanoate. (S)-2-Aminobutanoate + 2-Oxoglutarate <=> 2-Oxobutanoate + L-Glutamate (R10991, EC 2.6.1.42). Catalysed by branched-chain amino acid aminotransferase: Cyast_1614.
  (S)-3-Methyl-2-oxopentanoic acid => (S)-2-Methylbutanoyl-CoA. (S)-3-Methyl-2-oxopentanoic acid + CoA + NAD+ <=> (S)-2-Methylbutanoyl-CoA + CO2 + NADH + H+ (R03171, EC 1.2.1.25). Catalysed by dihydrolipoyl dehydrogenase: Cyast_2258.
  Oxaloacetate <=> L-Aspartate. L-Aspartate + 2-Oxoglutarate <=> Oxaloacetate + L-Glutamate (R00355, EC 2.6.1.1). Catalysed by aspartate aminotransferase: Cyast_2053.
  alpha-Isopropylmalate => (2R,3S)-3-Isopropylmalate. (2R,3S)-3-Isopropylmalate <=> alpha-Isopropylmalate (R10170, EC 4.2.1.33). Catalysed by 3-isopropylmalate/(R)-2-methylmalate dehydratase large subunit: Cyast_2476; 3-isopropylmalate/(R)-2-methylmalate dehydratase small subunit: Cyast_2275.
  (2R,3S)-3-Isopropylmalate => 4-Methyl-2-oxopentanoate. (2R,3S)-3-Isopropylmalate + NAD+ <=> 4-Methyl-2-oxopentanoate + CO2 + NADH + H+ (R10052, EC 1.1.1.85). Catalysed by 3-isopropylmalate dehydrogenase: Cyast_1069.
  4-Methyl-2-oxopentanoate <=> L-Leucine. L-Leucine + 2-Oxoglutarate <=> 4-Methyl-2-oxopentanoate + L-Glutamate (R01090, EC 2.6.1.42). Catalysed by branched-chain amino acid aminotransferase: Cyast_1614.
  4-Methyl-2-oxopentanoate => 3-Methylbutanoyl-CoA. 4-Methyl-2-oxopentanoate + CoA + NAD+ <=> 3-Methylbutanoyl-CoA + CO2 + NADH + H+ (R01651, EC 1.2.1.25). Catalysed by dihydrolipoyl dehydrogenase: Cyast_2258.
  2-(2'-Methylthio)ethylmalic acid <=> 3-(2'-Methylthio)ethylmalic acid (R08620, EC 4.2.1.170). Catalysed by 3-isopropylmalate/(R)-2-methylmalate dehydratase large subunit: Cyast_2476.
  Links 2-Oxo-5-methylthiopentanoic acid and Homomethionine. 2-Oxo-5-methylthiopentanoic acid + L-Amino acid <=> Homomethionine + 2-Oxo acid (R08622, EC 2.6.1.-). Catalysed by branched-chain amino acid aminotransferase: Cyast_1614.
  2-(3'-Methylthio)propylmalic acid <=> 3-(3'-Methylthio)propylmalic acid (R08624, EC 4.2.1.170). Catalysed by 3-isopropylmalate/(R)-2-methylmalate dehydratase large subunit: Cyast_2476.
  Links 2-Oxo-6-methylthiohexanoic acid and Dihomomethionine. 2-Oxo-6-methylthiohexanoic acid + L-Amino acid <=> Dihomomethionine + 2-Oxo acid (R08626, EC 2.6.1.-). Catalysed by branched-chain amino acid aminotransferase: Cyast_1614.
  2-(4'-Methylthio)butylmalic acid <=> 3-(4'-Methylthio)butylmalic acid (R08628, EC 4.2.1.170). Catalysed by 3-isopropylmalate/(R)-2-methylmalate dehydratase large subunit: Cyast_2476.
  2-(5'-Methylthio)pentylmalic acid <=> 3-(5'-Methylthio)pentylmalic acid (R08634, EC 4.2.1.170). Catalysed by 3-isopropylmalate/(R)-2-methylmalate dehydratase large subunit: Cyast_2476.
  2-(6'-Methylthio)hexylmalic acid <=> 3-(6'-Methylthio)hexylmalic acid (R08641, EC 4.2.1.170). Catalysed by 3-isopropylmalate/(R)-2-methylmalate dehydratase large subunit: Cyast_2476.
  2-(7'-Methylthio)heptylmalic acid <=> 3-(7'-Methylthio)heptylmalic acid (R08645, EC 4.2.1.170). Catalysed by 3-isopropylmalate/(R)-2-methylmalate dehydratase large subunit: Cyast_2476.

Modules complete in this genome:
  Valine/isoleucine biosynthesis, pyruvate => valine / 2-oxobutanoate => isoleucine (M00019)
  Ornithine biosynthesis, glutamate => ornithine (M00028)
  Citrate cycle, first carbon oxidation, oxaloacetate => 2-oxoglutarate (M00010)
  Leucine biosynthesis, 2-oxoisovalerate => 2-oxoisocaproate (M00432)
  Pyruvate oxidation, pyruvate => acetyl-CoA (M00307)
